AGORA2 Bacteroides fragilis NCTC 9343: Urea cycle
Organism: Bacteroides fragilis NCTC 9343
5 reactions and 5 genes.

- Acetyl-CoA + L-glutamate => N-acetyl-L-glutamate(2-) + CoA + H+ in the cytosol. N-acetylglutamate synthase (EC 2.3.1.1), encoded by 272559.17.473_3.peg.
- N(2)-acetyl-L-ornithine + H2O <=> Acetate + Ornithine in the cytosol. Acetylornithine deacetylase, reversible (EC 3.5.1.14, 3.5.1.16), encoded by 272559.17.3942.peg or 272559.17.470.peg.
- Carbamoyl phosphate + Ornithine <=> L-citrulline + H+ + phosphate in the cytosol. ornithine carbamoyltransferase (EC 2.1.3.3), encoded by 272559.17.434_22.peg.
- 2-acetamido-5-oxopentanoate + NADP+ + phosphate <=> N-acetyl-L-gamma-glutamyl phosphate(3-) + H+ + NADPH in the cytosol. N-acetyl-g-glutamyl-phosphate reductase (EC 1.2.1.38), encoded by 272559.17.194.peg.
- L-Glutamate 5-semialdehyde => 1-Pyrroline-5-carboxylate + H2O + H+ in the cytosol. L-Glutamate 5-Semialdehyde Dehydratase (Spontaneous), no gene assigned.